Transport, extracellular in Streptococcus agalactiae MRI Z1 035 (part 3 of 3)
Subsystem of AGORA2 Streptococcus agalactiae MRI Z1 035, a genome-scale metabolic model of Streptococcus agalactiae MRI Z1 035, version 2.01. It holds 454 reactions and 113 genes.

reaction | equation | compartment | EC | gene rule | PMID
N_OH_PHTNte: beta-glucuronidase reaction product export N-Hydroxylated Phenacetin | N-Hydroxylated Phenacetin [cytosol] → N-Hydroxylated Phenacetin [extracellular space] | several | - | - | -
O2t5i: O2 transport in via diffusion | O2 [extracellular space] → O2 [cytosol] | several | - | - | -
ODSM_EGLTMN_GLCt2: Glucuronate transport in via proton symport O-Desmethylepigalantamine Glucuronide | H+ [extracellular space] + O-Desmethylepigalantamine Glucuronide [extracellular space] → H+ [cytosol] + O-Desmethylepigalantamine Glucuronide [cytosol] | several | - | - | -
ODSM_EGLTMNte: beta-glucuronidase reaction product export O-Desmethylepigalantamine | O-Desmethylepigalantamine [cytosol] → O-Desmethylepigalantamine [extracellular space] | several | - | - | -
ODSM_GLTMN_GLCt2: Glucuronate transport in via proton symport O-Desmethylgalantamine Glucuronide | H+ [extracellular space] + O-Desmethylgalantamine Glucuronide [extracellular space] → H+ [cytosol] + O-Desmethylgalantamine Glucuronide [cytosol] | several | - | - | -
ODSM_GLTMNte: beta-glucuronidase reaction product export O-Desmethylgalantamine | O-Desmethylgalantamine [cytosol] → O-Desmethylgalantamine [extracellular space] | several | - | - | -
OH_ETR_GLCt2: Glucuronate transport in via proton symport Etravarine Monohydroxylated Glucuronide (M7) | H+ [extracellular space] + Etravarine Monohydroxylated Glucuronide (M7) [extracellular space] → H+ [cytosol] + Etravarine Monohydroxylated Glucuronide (M7) [cytosol] | several | - | - | -
OH_ETRte: beta-glucuronidase reaction product export Etravarine Monohydroxylated (M1  M2  M3) | Etravarine Monohydroxylated (M1, M2, M3) [cytosol] → Etravarine Monohydroxylated (M1, M2, M3) [extracellular space] | several | - | - | -
OH_PBL_GLCt2: Glucuronate transport in via proton symport Phenobarbital O-Glucuronide | H+ [extracellular space] + Phenobarbital O-Glucuronide [extracellular space] → H+ [cytosol] + Phenobarbital O-Glucuronide [cytosol] | several | - | - | -
OH_PBLte: beta-glucuronidase reaction product export P-Hydroxyphenobarbital | P-Hydroxyphenobarbital [cytosol] → P-Hydroxyphenobarbital [extracellular space] | several | - | - | -
PHEt2r: L-phenylalanine reversible transport via proton symport | H+ [extracellular space] + L-phenylalanine [extracellular space] ⇌ H+ [cytosol] + L-phenylalanine [cytosol] | several | - | - | -
PHPPA_GLCt2: Glucuronate transport in via proton symport 3-(3-Hydroxyphenyl)Propionate Glucuronide | H+ [extracellular space] + 3-(3-Hydroxyphenyl)Propionate Glucuronide [extracellular space] → H+ [cytosol] + 3-(3-Hydroxyphenyl)Propionate Glucuronide [cytosol] | several | - | - | -
PHPPAte: beta-glucuronidase reaction product export 3-(3-hydroxyphenyl)propionate | p-hydroxyphenylpropionic acid [cytosol] → p-hydroxyphenylpropionic acid [extracellular space] | several | - | - | -
PHTN_GLCt2: Glucuronate transport in via proton symport Phenacetin Glucuronide | H+ [extracellular space] + Phenacetin Glucuronide [extracellular space] → H+ [cytosol] + Phenacetin Glucuronide [cytosol] | several | - | - | -
PIabc: phosphate transport via ABC system | ATP [cytosol] + H2O [cytosol] + phosphate [extracellular space] → ADP [cytosol] + H+ [cytosol] + 2 phosphate [cytosol] | several | 3.6.3.27 | (SAG0144_RS114590 or SAG0144_RS112785 or SAG0144_RS112790) and (SAG0144_RS112780 or SAG0144_RS114585) and (SAG0144_RS112770 or SAG0144_RS114575) and (SAG0144_RS112775 or SAG0144_RS114580) | -
PNTOabc: Pantothenate transport via ECF transporter | ATP [cytosol] + H2O [cytosol] + (R)-Pantothenate [extracellular space] → ADP [cytosol] + H+ [cytosol] + phosphate [cytosol] + (R)-Pantothenate [cytosol] | several | - | - | -
PROB_GLCt2: Glucuronate transport in via proton symport Probenecid Acyl Beta-D-Glucuronide | H+ [extracellular space] + Probenecid Acyl Beta-D-Glucuronide [extracellular space] → H+ [cytosol] + Probenecid Acyl Beta-D-Glucuronide [cytosol] | several | - | - | -
PROBte: beta-glucuronidase reaction product export Probenecid | Probenecid [cytosol] → Probenecid [extracellular space] | several | - | - | -
PRONT_GLCt2: Glucuronate transport in via proton symport Prontosil Glucuronide | H+ [extracellular space] + Prontosil Glucuronide [extracellular space] → H+ [cytosol] + Prontosil Glucuronide [cytosol] | several | - | - | -
PRONTte: beta-glucuronidase reaction product export Prontosil | Prontosil [cytosol] → Prontosil [extracellular space] | several | - | - | -
PROPL_GLCt2: Glucuronate transport in via proton symport Propranolol Glucuronide | H+ [extracellular space] + Propranolol Glucuronide [extracellular space] → H+ [cytosol] + Propranolol Glucuronide [cytosol] | several | - | - | -
PROPLte: beta-glucuronidase reaction product export Propranolol | Propranolol [cytosol] → Propranolol [extracellular space] | several | - | - | -
PROabc: L-proline transport via ABC system | ATP [cytosol] + H2O [cytosol] + L-proline [extracellular space] → ADP [cytosol] + H+ [cytosol] + phosphate [cytosol] + L-proline [cytosol] | several | - | SAG0144_RS119305 or SAG0144_RS0111025 | -
PRX_MII_GLCt2: Glucuronate transport in via proton symport Paroxetine Mii Glucuronide | H+ [extracellular space] + Paroxetine Mii Glucuronide [extracellular space] → H+ [cytosol] + Paroxetine Mii Glucuronide [cytosol] | several | - | - | -
PRX_MIIte: beta-glucuronidase reaction product export Paroxetine Mii | Paroxetine Mii [cytosol] → Paroxetine Mii [extracellular space] | several | - | - | -
PRX_MI_GLCt2: Glucuronate transport in via proton symport Paroxetine Mi Glucuronide | H+ [extracellular space] + Paroxetine Mi Glucuronide [extracellular space] → H+ [cytosol] + Paroxetine Mi Glucuronide [cytosol] | several | - | - | -
PRX_MIte: beta-glucuronidase reaction product export Paroxetine Mi | Paroxetine Mi [cytosol] → Paroxetine Mi [extracellular space] | several | - | - | -
PTRCabc: Putrescine-ABC transport | ATP [cytosol] + H2O [cytosol] + Putrescine [extracellular space] → ADP [cytosol] + H+ [cytosol] + phosphate [cytosol] + Putrescine [cytosol] | several | 3.6.3.31 | SAG0144_RS118475 and unknown gene and SAG0144_RS118465 and unknown gene and SAG0144_RS118470 and SAG0144_RS118480 and unknown gene | -
PTVSTGLUCt2: Glucuronate transport in via proton symport pitavastatin-glucuronide | H+ [extracellular space] + pitavastatin-glucuronide [extracellular space] → H+ [cytosol] + pitavastatin-glucuronide [cytosol] | several | - | - | -
PTVSTte: beta-glucuronidase reaction product export pitavastatin | pitavastatin [cytosol] → pitavastatin [extracellular space] | several | - | - | -
PVSGLUCt2: Glucuronate transport in via proton symport pravastatin glucuronide | H+ [extracellular space] + pravastatin glucuronide [extracellular space] → H+ [cytosol] + pravastatin glucuronide [cytosol] | several | - | - | -
PVSte: beta-glucuronidase reaction product export pravastatin | pravastatin [cytosol] → pravastatin [extracellular space] | several | - | - | -
R406_GLCt2: Glucuronate transport in via proton symport Lactam N-Glucuronide Of R406 | H+ [extracellular space] + Lactam N-Glucuronide Of R406 [extracellular space] → H+ [cytosol] + Lactam N-Glucuronide Of R406 [cytosol] | several | - | - | -
R406te: beta-glucuronidase reaction product export R406 | R406 [cytosol] → R406 [extracellular space] | several | - | - | -
R529_GLCt2: Glucuronate transport in via proton symport Glucuronide R529 | H+ [extracellular space] + Glucuronide R529 [extracellular space] → H+ [cytosol] + Glucuronide R529 [cytosol] | several | - | - | -
R529te: beta-glucuronidase reaction product export R529 | R529 [cytosol] → R529 [extracellular space] | several | - | - | -
REGFNBte: beta-glucuronidase reaction product export regorafenib | Regorafenib [cytosol] → Regorafenib [extracellular space] | several | - | - | -
REP_GLCt2: Glucuronate transport in via proton symport Repaglinide Acyl-Beta-D-Glucuronide | H+ [extracellular space] + Repaglinide Acyl-Beta-D-Glucuronide [extracellular space] → H+ [cytosol] + Repaglinide Acyl-Beta-D-Glucuronide [cytosol] | several | - | - | -
REPte: beta-glucuronidase reaction product export Repaglinide | Repaglinide [cytosol] → Repaglinide [extracellular space] | several | - | - | -
RIBFLVt2r: riboflavin transport in via proton symport reversible | H+ [extracellular space] + Riboflavin [extracellular space] ⇌ H+ [cytosol] + Riboflavin [cytosol] | several | - | SAG0144_RS111710 | -
RPN_104557_CB_GLCt2: Glucuronate transport in via proton symport SKF 104557 Carbamyl Glucuronide | H+ [extracellular space] + SKF 104557 Carbamyl Glucuronide [extracellular space] → H+ [cytosol] + SKF 104557 Carbamyl Glucuronide [cytosol] | several | - | - | -
RPN_104557te: beta-glucuronidase reaction product export SKF 104557  (N-Despropyl Ropinirole) | SKF 104557 (N-Despropyl Ropinirole) [cytosol] → SKF 104557 (N-Despropyl Ropinirole) [extracellular space] | several | - | - | -
RPN_96990_GLCt2: Glucuronate transport in via proton symport SKF 96990 Glucuronide | H+ [extracellular space] + SKF 96990 Glucuronide [extracellular space] → H+ [cytosol] + SKF 96990 Glucuronide [cytosol] | several | - | - | -
RPN_96990te: beta-glucuronidase reaction product export SKF 96990 | SKF 96990 [cytosol] → SKF 96990 [extracellular space] | several | - | - | -
RPN_OH_GLCt2: Glucuronate transport in via proton symport SKF 89124 Glucuronide | H+ [extracellular space] + SKF 89124 Glucuronide [extracellular space] → H+ [cytosol] + SKF 89124 Glucuronide [cytosol] | several | - | - | -
RPN_OHte: beta-glucuronidase reaction product export Hydroxy Ropinirole | Hydroxy Ropinirole [cytosol] → Hydroxy Ropinirole [extracellular space] | several | - | - | -
RSVGLUCt2: Glucuronate transport in via proton symport rosuvastatin-glucuronide | H+ [extracellular space] + rosuvastatin-glucuronide [extracellular space] → H+ [cytosol] + rosuvastatin-glucuronide [cytosol] | several | - | - | -
RSVte: beta-glucuronidase reaction product export rosuvastatin | rosuvastatin [cytosol] → rosuvastatin [extracellular space] | several | - | - | -
R_6OH_WARF_GLCt2: Glucuronate transport in via proton symport R-6-Hydroxywarfarin Glucuronate | R-6-Hydroxywarfarin Glucuronate [extracellular space] + H+ [extracellular space] → R-6-Hydroxywarfarin Glucuronate [cytosol] + H+ [cytosol] | several | - | - | -
R_6OH_WARFte: beta-glucuronidase reaction product export R-6-Hydroxywarfarin | R-6-Hydroxywarfarin [cytosol] → R-6-Hydroxywarfarin [extracellular space] | several | - | - | -
R_7OH_WARF_GLCt2: Glucuronate transport in via proton symport R-7-Hydroxy Warfarin Glucuronate | R-7-Hydroxy Warfarin Glucuronate [extracellular space] + H+ [extracellular space] → R-7-Hydroxy Warfarin Glucuronate [cytosol] + H+ [cytosol] | several | - | - | -
R_7OH_WARFte: beta-glucuronidase reaction product export R-7-Hydroxywarfarin | R-7-Hydroxywarfarin [cytosol] → R-7-Hydroxywarfarin [extracellular space] | several | - | - | -
R_8OH_WARF_GLCt2: Glucuronate transport in via proton symport R-8-Hydroxywarfarin Glucuronate | R-8-Hydroxywarfarin Glucuronate [extracellular space] + H+ [extracellular space] → R-8-Hydroxywarfarin Glucuronate [cytosol] + H+ [cytosol] | several | - | - | -
R_8OH_WARFte: beta-glucuronidase reaction product export R-8-Hydroxywarfarin | R-8-Hydroxywarfarin [cytosol] → R-8-Hydroxywarfarin [extracellular space] | several | - | - | -
SALCpts: salicin transport via PEP:Pyr PTS | Phosphoenolpyruvate [cytosol] + Salicin [extracellular space] → Pyruvate [cytosol] + Salicin 6-phosphate [cytosol] | several | - | unknown gene and (SAG0144_RS116310 or SAG0144_RS113580) and SAG0144_RS113430 and (SAG0144_RS116310 or SAG0144_RS113580) and (SAG0144_RS113580 or SAG0144_RS116310) | -
SBTpts: D sorbitol transport via PEPPyr PTS | Phosphoenolpyruvate [cytosol] + D-glucitol [extracellular space] → Pyruvate [cytosol] + D-Sorbitol 6-phosphate [cytosol] | several | - | SAG0144_RS113430 and unknown genes | -
SB_611855te: beta-glucuronidase reaction product export Sb-611855 (Intermediate Of M3) | Sb-611855 (Intermediate Of M3) [cytosol] → Sb-611855 (Intermediate Of M3) [extracellular space] | several | - | - | -
SB_Yte: beta-glucuronidase reaction product export Sb_Y (Intermediate Of M4) | Sb_Y (Intermediate Of M4) [cytosol] → Sb_Y (Intermediate Of M4) [extracellular space] | several | - | - | -
SCH_488128t2: Glucuronate transport in via proton symport SCH 488128 | H+ [extracellular space] + SCH 488128 [extracellular space] → H+ [cytosol] + SCH 488128 [cytosol] | several | - | - | -
SCH_57871_GLCt2: Glucuronate transport in via proton symport SCH 57871 Glucuronide | H+ [extracellular space] + SCH 57871 Glucuronide [extracellular space] → H+ [cytosol] + SCH 57871 Glucuronide [cytosol] | several | - | - | -
SCH_57871te: beta-glucuronidase reaction product export SCH 57871 | SCH 57871 [cytosol] → SCH 57871 [extracellular space] | several | - | - | -
SERt2r: L-serine reversible transport via proton symport | H+ [extracellular space] + L-serine [extracellular space] ⇌ H+ [cytosol] + L-serine [cytosol] | several | - | - | -
SFND_1689_GLCt2: Glucuronate transport in via proton symport Nw 1689 Acyl Glucuronide | H+ [extracellular space] + Nw 1689 Acyl Glucuronide [extracellular space] → H+ [cytosol] + Nw 1689 Acyl Glucuronide [cytosol] | several | - | - | -
SFND_1689te: beta-glucuronidase reaction product export Nw 1689 (N-Dealkylated Safinamide) | Nw 1689 (N-Dealkylated Safinamide) [cytosol] → Nw 1689 (N-Dealkylated Safinamide) [extracellular space] | several | - | - | -
SFTZ_GLCt2: Glucuronate transport in via proton symport Sulfathiazole Glucuronide | H+ [extracellular space] + Sulfathiazole Glucuronide [extracellular space] → H+ [cytosol] + Sulfathiazole Glucuronide [cytosol] | several | - | - | -
SFTZte: beta-glucuronidase reaction product export Sulfathiazole | Sulfathiazole [cytosol] → Sulfathiazole [extracellular space] | several | - | - | -
SIMVGLUCt2: Glucuronate transport in via proton symport simvastatin-acyl-glucuronide | H+ [extracellular space] + simvastatin-acyl-glucuronide [extracellular space] → H+ [cytosol] + simvastatin-acyl-glucuronide [cytosol] | several | - | - | -
SMAP_GLCt2: Glucuronate transport in via proton symport 2-Sulfamoylacetylphenol Glucuronide | H+ [extracellular space] + 2-Sulfamoylacetylphenol Glucuronide [extracellular space] → H+ [cytosol] + 2-Sulfamoylacetylphenol Glucuronide [cytosol] | several | - | - | -
SMAPte: beta-glucuronidase reaction product export 2-Sulfamoylacetylphenol | 2-Sulfamoylacetylphenol [cytosol] → 2-Sulfamoylacetylphenol [extracellular space] | several | - | - | -
SMVACIDte: beta-glucuronidase reaction product export simvastatin dihydroxy acid form | simvastatin dihydroxy acid form [cytosol] → simvastatin dihydroxy acid form [extracellular space] | several | - | - | -
SN38Gt2: Glucuronate transport in via proton symport SN38 glucuronide | H+ [extracellular space] + SN38 glucuronide [extracellular space] → H+ [cytosol] + SN38 glucuronide [cytosol] | several | - | - | -
SN38te: beta-glucuronidase reaction product export SN-38 (active metabolite of irinotecan) | SN-38 [cytosol] → SN-38 [extracellular space] | several | - | - | -
SO4t2: sulfate transport in via proton symport | H+ [extracellular space] + sulfate [extracellular space] ⇌ H+ [cytosol] + sulfate [cytosol] | several | - | - | -
SPMDabc: spermidine transport via ABC system | ATP [cytosol] + H2O [cytosol] + Spermidine [extracellular space] → ADP [cytosol] + H+ [cytosol] + phosphate [cytosol] + Spermidine [cytosol] | several | 3.6.3.31 | unknown genes and SAG0144_RS118465 and SAG0144_RS118475 and SAG0144_RS118480 and SAG0144_RS118470 | -
SPZ_GLCt2: Glucuronate transport in via proton symport Sulfinpyrazone Glucuronide | H+ [extracellular space] + Sulfinpyrazone Glucuronide [extracellular space] → H+ [cytosol] + Sulfinpyrazone Glucuronide [cytosol] | several | - | - | -
SPZ_SFN_GLCt2: Glucuronate transport in via proton symport Sulfinpyrazone Sulfone Glucuronide | H+ [extracellular space] + Sulfinpyrazone Sulfone Glucuronide [extracellular space] → H+ [cytosol] + Sulfinpyrazone Sulfone Glucuronide [cytosol] | several | - | - | -
SPZ_SFNte: beta-glucuronidase reaction product export Sulfinpyrazone Sulfone | Sulfinpyrazone Sulfone [cytosol] → Sulfinpyrazone Sulfone [extracellular space] | several | - | - | -
SPZte: beta-glucuronidase reaction product export Sulfinpyrazone | Sulfinpyrazone [cytosol] → Sulfinpyrazone [extracellular space] | several | - | - | -
STG_M3t2: Glucuronate transport in via proton symport Sitagliptin M3 (Ether Glucuronide Conjugate Of A Hydroxylated Derivative) | H+ [extracellular space] + Sitagliptin M3 (Ether Glucuronide Conjugate Of A Hydroxylated Derivative) [extracellular space] → H+ [cytosol] + Sitagliptin M3 (Ether Glucuronide Conjugate Of A Hydroxylated Derivative) [cytosol] | several | - | - | -
STG_M4t2: Glucuronate transport in via proton symport Sitagliptin M4 (N-Carbomyl Glucuronide Conjugate) | H+ [extracellular space] + Sitagliptin M4 (N-Carbomyl Glucuronide Conjugate) [extracellular space] → H+ [cytosol] + Sitagliptin M4 (N-Carbomyl Glucuronide Conjugate) [cytosol] | several | - | - | -
STGte: beta-glucuronidase reaction product export Sitagliptin | Sitagliptin [cytosol] → Sitagliptin [extracellular space] | several | - | - | -
SUCCt: Succinate transport via diffusion | Succinate [cytosol] ⇌ Succinate [extracellular space] | several | - | - | -
SUCpts: sucrose transport via PEP:Pyr PTS | Phosphoenolpyruvate [cytosol] + Sucrose [extracellular space] → Pyruvate [cytosol] + Sucrose 6-phosphate [cytosol] | several | 2.7.1.69 | SAG0144_RS113430 and SAG0144_RS121250 and unknown gene and SAG0144_RS121250 | -
S_4OH_WARF_GLCt2: Glucuronate transport in via proton symport S-4-Hydroxywarfarin Glucuronate | S-4-Hydroxywarfarin Glucuronate [extracellular space] + H+ [extracellular space] → S-4-Hydroxywarfarin Glucuronate [cytosol] + H+ [cytosol] | several | - | - | -
S_4OH_WARFte: beta-glucuronidase reaction product export S-4-Hydroxywarfarin | S-4-Hydroxywarfarin [cytosol] → S-4-Hydroxywarfarin [extracellular space] | several | - | - | -
S_6OH_WARF_GLCt2: Glucuronate transport in via proton symport S-6-Hydroxywarfarin Glucuronate | S-6-Hydroxywarfarin Glucuronate [extracellular space] + H+ [extracellular space] → S-6-Hydroxywarfarin Glucuronate [cytosol] + H+ [cytosol] | several | - | - | -
S_6OH_WARFte: beta-glucuronidase reaction product export S-6-Hydroxywarfarin | S-6-Hydroxywarfarin [cytosol] → S-6-Hydroxywarfarin [extracellular space] | several | - | - | -
TATt2: Glucuronate transport in via proton symport N-(2-Methyl-3-Chlorophenyl)-Anthranilic Acid | H+ [extracellular space] + N-(2-Methyl-3-Chlorophenyl)-Anthranilic Acid [extracellular space] → H+ [cytosol] + N-(2-Methyl-3-Chlorophenyl)-Anthranilic Acid [cytosol] | several | - | - | -
TGZ_GLCt2: Glucuronate transport in via proton symport Troglitazone Glucuronide | H+ [extracellular space] + Troglitazone Glucuronide [extracellular space] → H+ [cytosol] + Troglitazone Glucuronide [cytosol] | several | - | - | -
TGZte: beta-glucuronidase reaction product export Troglitazone | Troglitazone [cytosol] → Troglitazone [extracellular space] | several | - | - | -
THMabc: thiamine transport via ABC system | ATP [cytosol] + H2O [cytosol] + Thiamin [extracellular space] → ADP [cytosol] + H+ [cytosol] + phosphate [cytosol] + Thiamin [cytosol] | several | - | SAG0144_RS0111195 and SAG0144_RS113360 and unknown gene | -
THRt2r: L-threonine reversible transport via proton symport | H+ [extracellular space] + L-threonine [extracellular space] ⇌ H+ [cytosol] + L-threonine [cytosol] | several | - | - | -
THSACMPte: beta-glucuronidase reaction product export thiomethyl-sulphoxide-conjugate-acetaminophen | thiomethyl-sulphoxide-conjugate-acetaminophen [cytosol] → thiomethyl-sulphoxide-conjugate-acetaminophen [extracellular space] | several | - | - | -
TLF_A_1Ate: beta-glucuronidase reaction product export Tolfenamic Acid 1A | Tolfenamic Acid 1A [cytosol] → Tolfenamic Acid 1A [extracellular space] | several | - | - | -
TLF_A_1Bte: beta-glucuronidase reaction product export Tolfenamic Acid 1B | Tolfenamic Acid 1B [cytosol] → Tolfenamic Acid 1B [extracellular space] | several | - | - | -
TLF_A_1Xte: beta-glucuronidase reaction product export Tolfenamic Acid 1X | Tolfenamic Acid 1X [cytosol] → Tolfenamic Acid 1X [extracellular space] | several | - | - | -
TLF_A_2Ate: beta-glucuronidase reaction product export Tolfenamic Acid 2A | Tolfenamic Acid 2A [cytosol] → Tolfenamic Acid 2A [extracellular space] | several | - | - | -
TLF_A_2te: beta-glucuronidase reaction product export Tolfenamic Acid 2 | Tolfenamic Acid 2 [cytosol] → Tolfenamic Acid 2 [extracellular space] | several | - | - | -
TLF_A_3te: beta-glucuronidase reaction product export Tolfenamic Acid 3 | Tolfenamic Acid 3 [cytosol] → Tolfenamic Acid 3 [extracellular space] | several | - | - | -
TLF_A_4te: beta-glucuronidase reaction product export Tolfenamic Acid 4 | Tolfenamic Acid 4 [cytosol] → Tolfenamic Acid 4 [extracellular space] | several | - | - | -
TLF_A_M1t2: Glucuronate transport in via proton symport N-(2-Hydroxymethyl-3-Chlorophenyl)-Anthranilic Acid | H+ [extracellular space] + N-(2-Hydroxymethyl-3-Chlorophenyl)-Anthranilic Acid [extracellular space] → H+ [cytosol] + N-(2-Hydroxymethyl-3-Chlorophenyl)-Anthranilic Acid [cytosol] | several | - | - | -
TLF_A_M2t2: Glucuronate transport in via proton symport N-(2-Hydroxymethyl-3-Chloro-4-Hydroxyphenyl)-Anthranilic Acid | H+ [extracellular space] + N-(2-Hydroxymethyl-3-Chloro-4-Hydroxyphenyl)-Anthranilic Acid [extracellular space] → H+ [cytosol] + N-(2-Hydroxymethyl-3-Chloro-4-Hydroxyphenyl)-Anthranilic Acid [cytosol] | several | - | - | -
TLF_A_M3t2: Glucuronate transport in via proton symport N-(2-Formyl-3-Chlorophenyl) Anthranilic Acid | H+ [extracellular space] + N-(2-Formyl-3-Chlorophenyl) Anthranilic Acid [extracellular space] → H+ [cytosol] + N-(2-Formyl-3-Chlorophenyl) Anthranilic Acid [cytosol] | several | - | - | -
TLF_A_M4At2: Glucuronate transport in via proton symport Tolfenamic Acid M4A | H+ [extracellular space] + Tolfenamic Acid M4A [extracellular space] → H+ [cytosol] + Tolfenamic Acid M4A [cytosol] | several | - | - | -
TLF_A_M4t2: Glucuronate transport in via proton symport N-(2-Methyl-3- Chloro-4-Hydroxyphenyl)-Anthranilic Acid | H+ [extracellular space] + N-(2-Methyl-3- Chloro-4-Hydroxyphenyl)-Anthranilic Acid [extracellular space] → H+ [cytosol] + N-(2-Methyl-3- Chloro-4-Hydroxyphenyl)-Anthranilic Acid [cytosol] | several | - | - | -
TLF_A_M5At2: Glucuronate transport in via proton symport Tolfenamic Acid M5A | H+ [extracellular space] + Tolfenamic Acid M5A [extracellular space] → H+ [cytosol] + Tolfenamic Acid M5A [cytosol] | several | - | - | -
TLF_A_M5Bt2: Glucuronate transport in via proton symport Tolfenamic Acid M5B | H+ [extracellular space] + Tolfenamic Acid M5B [extracellular space] → H+ [cytosol] + Tolfenamic Acid M5B [cytosol] | several | - | - | -
TLF_A_M6t2: Glucuronate transport in via proton symport N-(2-Carboxy-3-Chlorophenyl)-Anthranilic Acid | H+ [extracellular space] + N-(2-Carboxy-3-Chlorophenyl)-Anthranilic Acid [extracellular space] → H+ [cytosol] + N-(2-Carboxy-3-Chlorophenyl)-Anthranilic Acid [cytosol] | several | - | - | -
TLF_A_M9t2: Glucuronate transport in via proton symport N-(2-Methyl-3-Chloro-4-Metoxyphenyl)-Anthranilic Acid | H+ [extracellular space] + N-(2-Methyl-3-Chloro-4-Metoxyphenyl)-Anthranilic Acid [extracellular space] → H+ [cytosol] + N-(2-Methyl-3-Chloro-4-Metoxyphenyl)-Anthranilic Acid [cytosol] | several | - | - | -
TLF_Ate: beta-glucuronidase reaction product export Tolfenamic Acid | Tolfenamic Acid [cytosol] → Tolfenamic Acid [extracellular space] | several | - | - | -
TLMS_GLCt2: Glucuronate transport in via proton symport Telmisartan Glucuronide | H+ [extracellular space] + Telmisartan Glucuronide [extracellular space] → H+ [cytosol] + Telmisartan Glucuronide [cytosol] | several | - | - | -
TLMSte: beta-glucuronidase reaction product export Telmisartan | Telmisartan [cytosol] → Telmisartan [extracellular space] | several | - | - | -
TMACMPte: beta-glucuronidase reaction product export thiomethyl-conjugate-acetaminophen | thiomethyl-conjugate-acetaminophen [cytosol] → thiomethyl-conjugate-acetaminophen [extracellular space] | several | - | - | -
TOLCP_AC_GLCt2: Glucuronate transport in via proton symport Tolcapone N-Acetyl Amino Glucuronide | H+ [extracellular space] + Tolcapone N-Acetyl Amino Glucuronide [extracellular space] → H+ [cytosol] + Tolcapone N-Acetyl Amino Glucuronide [cytosol] | several | - | - | -
TOLCP_ACte: beta-glucuronidase reaction product export Tolcapone N-Acetyl Amino Metabolite | Tolcapone N-Acetyl Amino Metabolite [cytosol] → Tolcapone N-Acetyl Amino Metabolite [extracellular space] | several | - | - | -
TOLCP_AM_GLCt2: Glucuronate transport in via proton symport Tolcapone Amine Glucuronide | H+ [extracellular space] + Tolcapone Amine Glucuronide [extracellular space] → H+ [cytosol] + Tolcapone Amine Glucuronide [cytosol] | several | - | - | -
TOLCP_AMte: beta-glucuronidase reaction product export Tolcapone Amine Derivative | Tolcapone Amine Derivative [cytosol] → Tolcapone Amine Derivative [extracellular space] | several | - | - | -
TOLCP_GLCt2: Glucuronate transport in via proton symport Tolcapone 3-Beta-D-Glucuronide | H+ [extracellular space] + Tolcapone 3-Beta-D-Glucuronide [extracellular space] → H+ [cytosol] + Tolcapone 3-Beta-D-Glucuronide [cytosol] | several | - | - | -
TOLCPte: beta-glucuronidase reaction product export Tolcapone?è | Tolcapone [cytosol] → Tolcapone [extracellular space] | several | - | - | -
TPNOHte: beta-glucuronidase reaction product export Tempol Hydroxylamine | Tempol Hydroxylamine [cytosol] → Tempol Hydroxylamine [extracellular space] | several | - | - | -
TPNO_1GLC_4Gt2: Glucuronate transport in via proton symport Tempol 1-O-Glucuronide And 4-O-Glucoside | H+ [extracellular space] + Tempol 1-O-Glucuronide And 4-O-Glucoside [extracellular space] → H+ [cytosol] + Tempol 1-O-Glucuronide And 4-O-Glucoside [cytosol] | several | - | - | -
TPNO_4GLCt2: Glucuronate transport in via proton symport Tempol 4-O-Glucuronide | H+ [extracellular space] + Tempol 4-O-Glucuronide [extracellular space] → H+ [cytosol] + Tempol 4-O-Glucuronide [cytosol] | several | - | - | -
TPNO_4Gte: beta-glucuronidase reaction product export Tempol 4-O-Glucoside | Tempol 4-O-Glucoside [cytosol] → Tempol 4-O-Glucoside [extracellular space] | several | - | - | -
TREpts: trehalose transport via PEP:Pyr PTS | Phosphoenolpyruvate [cytosol] + Trehalose [extracellular space] → Pyruvate [cytosol] + alpha,alpha-Trehalose 6-phosphate [cytosol] | several | 2.7.1.69 | unknown gene and SAG0144_RS115485 and SAG0144_RS115485 and SAG0144_RS113430 | -
TRPt2r: L-tryptophan reversible transport via proton symport | H+ [extracellular space] + L-tryptophan [extracellular space] ⇌ H+ [cytosol] + L-tryptophan [cytosol] | several | - | - | -
TSACMGLUCt2: Glucuronate transport in via proton symport thiomethyl-sulphoxide-acetaminophen-glucuronide | H+ [extracellular space] + thiomethyl-sulphoxide-acetaminophen-glucuronide [extracellular space] → H+ [cytosol] + thiomethyl-sulphoxide-acetaminophen-glucuronide [cytosol] | several | - | - | -
URAt2: uracil transport in via proton symport | H+ [extracellular space] + uracil [extracellular space] → H+ [cytosol] + uracil [cytosol] | several | - | WP_000174081.1 or SAG0144_RS118625 | -
VALabc: L-valine transport via ABC system | ATP [cytosol] + H2O [cytosol] + L-valine [extracellular space] → ADP [cytosol] + H+ [cytosol] + phosphate [cytosol] + L-valine [cytosol] | several | - | SAG0144_RS120720 or SAG0144_RS120730 or SAG0144_RS120725 or SAG0144_RS120735 | -
VALt2r: L-valine reversible transport via proton symport | H+ [extracellular space] + L-valine [extracellular space] ⇌ H+ [cytosol] + L-valine [cytosol] | several | - | SAG0144_RS120995 or SAG0144_RS120630 | -
XANt2: xanthine transport in via proton symport | H+ [extracellular space] + Xanthine [extracellular space] → H+ [cytosol] + Xanthine [cytosol] | several | - | WP_000671140.1 or SAG0144_RS118170 | -
r2137: Major Facilitator(MFS) TCDB:2.A.1.14.6 | Chloride [extracellular space] ⇌ Chloride [cytosol] | several | - | SAG0144_RS118830 or SAG0144_RS116790 | -
t7ACZP: 7-Aminoclonazepam transport, reversible, hypothetical reaction | 7-Aminoclonazepam [extracellular space] ⇌ 7-Aminoclonazepam [cytosol] | several | - | - | -
tANZP: 7-Amino Nitrozepam transport, reversible, hypothetical reaction | 7-Amino Nitrozepam [extracellular space] ⇌ 7-Amino Nitrozepam [cytosol] | several | - | - | -
tCZP: Clonazepam transport, reversible, hypothetical reaction | Clonazepam [extracellular space] ⇌ Clonazepam [cytosol] | several | - | - | -
tNCAP: Nitrosochloramphenicol transport, reversible, hypothetical reaction | Nitrosochloramphenicol [extracellular space] ⇌ Nitrosochloramphenicol [cytosol] | several | - | - | -
tNZP: Nitrazepam transport, reversible, hypothetical reaction | Nitrazepam, Benzalin, Neozepam [extracellular space] ⇌ Nitrazepam, Benzalin, Neozepam [cytosol] | several | - | - | -
CD2t6r: cadmium transport out via antiport, reversible | Cadmium [cytosol] + H+ [extracellular space] + potassium [extracellular space] ⇌ Cadmium [extracellular space] + H+ [cytosol] + potassium [cytosol] | several | - | SAG0144_RS119720 | -
Kt1r: potassium transport via uniport reversible (facilitated diffusion) | potassium [extracellular space] ⇌ potassium [cytosol] | several | - | - | -
Kt3: potassium proton antiporter irreversible | H+ [extracellular space] + potassium [cytosol] → H+ [cytosol] + potassium [extracellular space] | several | - | (SAG0144_RS120780 or SAG0144_RS120965) or (SAG0144_RS120970 or SAG0144_RS120775) | -
ZN2t4: Zinc transport out via antiport | H+ [extracellular space] + potassium [extracellular space] + Zinc [cytosol] ⇌ H+ [cytosol] + potassium [cytosol] + Zinc [extracellular space] | several | - | SAG0144_RS119720 | -
ZNabc: zinc transport via ABC system | ATP [cytosol] + H2O [cytosol] + Zinc [extracellular space] → ADP [cytosol] + H+ [cytosol] + phosphate [cytosol] + Zinc [cytosol] | several | 3.6.3.5 | SAG0144_RS120065 and unknown gene and SAG0144_RS120060 | -
CHLPHNCLte: beta-glucuronidase reaction product export Chloramphenicol | Chloramphenicol [cytosol] → Chloramphenicol [extracellular space] | several | - | - | -
tCAP: Chloramphenicol transport, reversible, hypothetical reaction | Chloramphenicol [extracellular space] ⇌ Chloramphenicol [cytosol] | several | - | - | -
Cuabc: Copper transport via ABC system | ATP [cytosol] + Cu2+ [extracellular space] + H2O [cytosol] → ADP [cytosol] + Cu2+ [cytosol] + H+ [cytosol] + phosphate [cytosol] | several | 3.6.3.4 | SAG0144_RS120210 | -
Cut1: Copper export via ATPase | ATP [cytosol] + Cu2+ [cytosol] + H2O [cytosol] → ADP [cytosol] + Cu2+ [extracellular space] + H+ [cytosol] + phosphate [cytosol] | several | 3.6.3, 3.6.3.4 | SAG0144_RS120210 | -
HST_3_GLCt2: Glucuronate transport in via proton symport Hesperetin 3-O-Glucuronide (Aglycone Of Hesperidin) | H+ [extracellular space] + Hesperetin 3-O-Glucuronide (Aglycone Of Hesperidin) [extracellular space] → H+ [cytosol] + Hesperetin 3-O-Glucuronide (Aglycone Of Hesperidin) [cytosol] | several | - | - | -
HST_3_GLCte: beta-glucuronidase reaction product export Hesperetin 3-O-Glucuronide (Aglycone Of Hesperidin) | Hesperetin 3-O-Glucuronide (Aglycone Of Hesperidin) [cytosol] → Hesperetin 3-O-Glucuronide (Aglycone Of Hesperidin) [extracellular space] | several | - | - | -
HST_7_GLCt2: Glucuronate transport in via proton symport Hesperetin 7-O-Glucuronide (Aglycone Of Hesperidin) | H+ [extracellular space] + Hesperetin 7-O-Glucuronide (Aglycone Of Hesperidin) [extracellular space] → H+ [cytosol] + Hesperetin 7-O-Glucuronide (Aglycone Of Hesperidin) [cytosol] | several | - | - | -
HST_7_GLCte: beta-glucuronidase reaction product export Hesperetin 7-O-Glucuronide (Aglycone Of Hesperidin) | Hesperetin 7-O-Glucuronide (Aglycone Of Hesperidin) [cytosol] → Hesperetin 7-O-Glucuronide (Aglycone Of Hesperidin) [extracellular space] | several | - | - | -
MG2abc: magnesium transport via ABC system | ATP [cytosol] + H2O [cytosol] + magnesium [extracellular space] → ADP [cytosol] + H+ [cytosol] + magnesium [cytosol] + phosphate [cytosol] | several | 3.6.3.2 | - | -
MGt5: magnesium transport in/out via permease (no H+) | magnesium [cytosol] ⇌ magnesium [extracellular space] | several | - | (WP_000812121.1 or QOR44_RS04195) or (SAG0144_RS113180 or SAG0144_RS121355 or SAG0144_RS117240) | -
RIBABCte: D-ribose transport out via ABC system | ATP [cytosol] + H2O [cytosol] + D-ribose [cytosol] → ADP [cytosol] + H+ [cytosol] + phosphate [cytosol] + D-ribose [extracellular space] | several | - | SAG0144_RS119905 and SAG0144_RS119910 and SAG0144_RS119920 and SAG0144_RS119915 | -
RIBabc: D-ribose transport via ABC system | ATP [cytosol] + H2O [cytosol] + D-ribose [extracellular space] → ADP [cytosol] + H+ [cytosol] + phosphate [cytosol] + D-ribose [cytosol] | several | 3.6.3.17 | SAG0144_RS119910 and SAG0144_RS119920 and SAG0144_RS119915 and SAG0144_RS119905 | -
TLF_A_M5t2: Glucuronate transport in via proton symport N-(2-Methyl-3-Chloro-5-Hydroxyphenyl)-Anthranilic Acid | H+ [extracellular space] + N-(2-Methyl-3-Chloro-5-Hydroxyphenyl)-Anthranilic Acid [extracellular space] → H+ [cytosol] + N-(2-Methyl-3-Chloro-5-Hydroxyphenyl)-Anthranilic Acid [cytosol] | several | - | - | -
TLF_A_M5te: beta-glucuronidase reaction product export N-(2-Methyl-3-Chloro-5-Hydroxyphenyl)-Anthranilic Acid | N-(2-Methyl-3-Chloro-5-Hydroxyphenyl)-Anthranilic Acid [cytosol] → N-(2-Methyl-3-Chloro-5-Hydroxyphenyl)-Anthranilic Acid [extracellular space] | several | - | - | -